One subsystem of filtered-Reactions.tbl (DriesClose/Validation-PaRMMoSaHN), a genome-scale metabolic model of an organism or community that the file does not name: 7 reactions and 2 genes.

1. 4-Hydroxycinnamyl aldehyde:NADP+ oxidoreductase (CoA-hydroxycinnamoylating), EC 1.2.1.44
   H+ + NADPH + 4-Coumaroyl-CoA <=> NADP + CoA + p-Coumaraldehyde  (cytosol)
   Genes: MAHDIM_08260

2. Caffeic aldehyde:NADP+ oxidoreductase (CoA-caffeoylating), EC 1.2.1.44
   NADP + CoA + Caffeyl aldehyde <=> H+ + NADPH + Caffeoyl-CoA  (cytosol)
   Genes: MAHDIM_08260

3. sinapoyl aldehyde:NADP+ oxidoreductase (CoA-sinapoylating), EC 1.2.1.44
   H+ + NADPH + Sinapoyl-CoA <=> NADP + CoA + Sinapaldehyde  (cytosol)
   Genes: MAHDIM_08260

4. cinnamaldehyde:NADP+ oxidoreductase (CoA-cinnamoylating), EC 1.2.1.44
   NADP + CoA + Cinnamaldehyde <=> H+ + NADPH + Cinnamoyl-CoA  (cytosol)
   Genes: MAHDIM_08260

5. coniferyl alcohol:NADP+ oxidoreductase, EC 1.1.1.195
   NADP + Coniferol <=> H+ + NADPH + Ferulaldehyde  (cytosol)
   Genes: MAHDIM_10250

6. Coniferyl aldehyde:NADP+ oxidoreductase (CoA-feruloylating), EC 1.2.1.44
   NADP + CoA + Ferulaldehyde <=> H+ + NADPH + Feruloyl-CoA  (cytosol)
   Genes: MAHDIM_08260

7. cinnamaldehyde:NADP+ oxidoreductase (CoA-cinnamoylating), EC 1.2.1.44
   NADPH + 5-Hydroxyferuloyl-CoA <=> NADP + CoA + 5-Hydroxyconiferaldehyde  (cytosol)
   Genes: MAHDIM_08260

Subsystem: capsiconiate biosynthesis